Organism: Homo sapiens

Associated metabolites
PA(20:4(5Z,7E,11Z,14Z)-OH(9)/8:0); PA(20:4(5Z,7E,11Z,14Z)-OH(9)/a-13:0); PA(20:4(5Z,7E,11Z,14Z)-OH(9)/a-15:0); PA(20:4(5Z,7E,11Z,14Z)-OH(9)/a-17:0); PA(20:4(5Z,7E,11Z,14Z)-OH(9)/a-21:0); PA(20:4(5Z,7E,11Z,14Z)-OH(9)/a-25:0); PA(20:4(5Z,7E,11Z,14Z)-OH(9)/i-12:0); PA(20:4(5Z,7E,11Z,14Z)-OH(9)/i-13:0); PA(20:4(5Z,7E,11Z,14Z)-OH(9)/i-14:0); PA(20:4(5Z,7E,11Z,14Z)-OH(9)/i-15:0); PA(20:4(5Z,7E,11Z,14Z)-OH(9)/i-16:0); PA(20:4(5Z,7E,11Z,14Z)-OH(9)/i-17:0); PA(20:4(5Z,7E,11Z,14Z)-OH(9)/i-18:0); PA(20:4(5Z,7E,11Z,14Z)-OH(9)/i-19:0); PA(20:4(5Z,7E,11Z,14Z)-OH(9)/i-20:0); PA(20:4(5Z,7E,11Z,14Z)-OH(9)/i-21:0); PA(20:4(5Z,7E,11Z,14Z)-OH(9)/i-22:0); PA(20:4(5Z,7E,11Z,14Z)-OH(9)/i-24:0); PA(20:4(5Z,7E,11Z,14Z)-OH(9)/P-16:0); PA(20:4(5Z,8Z,10E,14Z)-OH(12S)/10:0); PA(20:4(5Z,8Z,10E,14Z)-OH(12S)/12:0); PA(20:4(5Z,8Z,10E,14Z)-OH(12S)/13:0); PA(20:4(5Z,8Z,10E,14Z)-OH(12S)/14:0); PA(20:4(5Z,8Z,10E,14Z)-OH(12S)/14:1(9Z)); PA(20:4(5Z,8Z,10E,14Z)-OH(12S)/15:0); PA(20:4(5Z,8Z,10E,14Z)-OH(12S)/16:0); PA(20:4(5Z,8Z,10E,14Z)-OH(12S)/16:1(9Z)); PA(20:4(5Z,8Z,10E,14Z)-OH(12S)/17:0); PA(20:4(5Z,8Z,10E,14Z)-OH(12S)/18:0); PA(20:4(5Z,8Z,10E,14Z)-OH(12S)/18:1(11Z)); PA(20:4(5Z,8Z,10E,14Z)-OH(12S)/18:1(9Z)); PA(20:4(5Z,8Z,10E,14Z)-OH(12S)/18:2(9Z,11Z)); PA(20:4(5Z,8Z,10E,14Z)-OH(12S)/18:2(9Z,12Z)); PA(20:4(5Z,8Z,10E,14Z)-OH(12S)/18:3(6Z,9Z,12Z)); PA(20:4(5Z,8Z,10E,14Z)-OH(12S)/18:3(9Z,12Z,15Z)); PA(20:4(5Z,8Z,10E,14Z)-OH(12S)/18:4(6Z,9Z,12Z,15Z)); PA(20:4(5Z,8Z,10E,14Z)-OH(12S)/19:0); PA(20:4(5Z,8Z,10E,14Z)-OH(12S)/19:2(10Z,13Z)); PA(20:4(5Z,8Z,10E,14Z)-OH(12S)/20:0); PA(20:4(5Z,8Z,10E,14Z)-OH(12S)/20:1(11Z)); PA(20:4(5Z,8Z,10E,14Z)-OH(12S)/20:2(11Z,14Z)); PA(20:4(5Z,8Z,10E,14Z)-OH(12S)/20:3(5Z,8Z,11Z)); PA(20:4(5Z,8Z,10E,14Z)-OH(12S)/20:3(8Z,11Z,14Z)); PA(20:4(5Z,8Z,10E,14Z)-OH(12S)/20:4(5Z,8Z,11Z,14Z)); PA(20:4(5Z,8Z,10E,14Z)-OH(12S)/20:4(8Z,11Z,14Z,17Z)); PA(20:4(5Z,8Z,10E,14Z)-OH(12S)/20:5(5Z,8Z,11Z,14Z,17Z)); PA(20:4(5Z,8Z,10E,14Z)-OH(12S)/21:0); PA(20:4(5Z,8Z,10E,14Z)-OH(12S)/22:0); PA(20:4(5Z,8Z,10E,14Z)-OH(12S)/22:1(13Z)); PA(20:4(5Z,8Z,10E,14Z)-OH(12S)/22:2(13Z,16Z)); PA(20:4(5Z,8Z,10E,14Z)-OH(12S)/22:4(7Z,10Z,13Z,16Z)); PA(20:4(5Z,8Z,10E,14Z)-OH(12S)/22:5(4Z,7Z,10Z,13Z,16Z)); PA(20:4(5Z,8Z,10E,14Z)-OH(12S)/22:5(7Z,10Z,13Z,16Z,19Z)); PA(20:4(5Z,8Z,10E,14Z)-OH(12S)/22:6(4Z,7Z,10Z,13Z,16Z,19Z)); PA(20:4(5Z,8Z,10E,14Z)-OH(12S)/24:0); PA(20:4(5Z,8Z,10E,14Z)-OH(12S)/24:1(15Z)); PA(20:4(5Z,8Z,10E,14Z)-OH(12S)/2:0); PA(20:4(5Z,8Z,10E,14Z)-OH(12S)/8:0); PA(20:4(5Z,8Z,10E,14Z)-OH(12S)/a-13:0); PA(20:4(5Z,8Z,10E,14Z)-OH(12S)/a-15:0); PA(20:4(5Z,8Z,10E,14Z)-OH(12S)/a-17:0); PA(20:4(5Z,8Z,10E,14Z)-OH(12S)/a-21:0); PA(20:4(5Z,8Z,10E,14Z)-OH(12S)/a-25:0); PA(20:4(5Z,8Z,10E,14Z)-OH(12S)/i-12:0); PA(20:4(5Z,8Z,10E,14Z)-OH(12S)/i-13:0); PA(20:4(5Z,8Z,10E,14Z)-OH(12S)/i-14:0); PA(20:4(5Z,8Z,10E,14Z)-OH(12S)/i-15:0); PA(20:4(5Z,8Z,10E,14Z)-OH(12S)/i-16:0); PA(20:4(5Z,8Z,10E,14Z)-OH(12S)/i-17:0); PA(20:4(5Z,8Z,10E,14Z)-OH(12S)/i-18:0); PA(20:4(5Z,8Z,10E,14Z)-OH(12S)/i-19:0); PA(20:4(5Z,8Z,10E,14Z)-OH(12S)/i-20:0); PA(20:4(5Z,8Z,10E,14Z)-OH(12S)/i-21:0); PA(20:4(5Z,8Z,10E,14Z)-OH(12S)/i-22:0); PA(20:4(5Z,8Z,10E,14Z)-OH(12S)/i-24:0); PA(20:4(5Z,8Z,10E,14Z)-OH(12S)/P-16:0); PA(20:4(5Z,8Z,11Z,13E)+=O(15)/10:0); PA(20:4(5Z,8Z,11Z,13E)+=O(15)/12:0); PA(20:4(5Z,8Z,11Z,13E)+=O(15)/13:0); PA(20:4(5Z,8Z,11Z,13E)+=O(15)/14:0); PA(20:4(5Z,8Z,11Z,13E)+=O(15)/14:1(9Z)); PA(20:4(5Z,8Z,11Z,13E)+=O(15)/15:0); PA(20:4(5Z,8Z,11Z,13E)+=O(15)/16:0); PA(20:4(5Z,8Z,11Z,13E)+=O(15)/16:1(9Z)); PA(20:4(5Z,8Z,11Z,13E)+=O(15)/17:0); PA(20:4(5Z,8Z,11Z,13E)+=O(15)/18:0); PA(20:4(5Z,8Z,11Z,13E)+=O(15)/18:1(11Z)); PA(20:4(5Z,8Z,11Z,13E)+=O(15)/18:1(9Z)); PA(20:4(5Z,8Z,11Z,13E)+=O(15)/18:2(9Z,11Z)); PA(20:4(5Z,8Z,11Z,13E)+=O(15)/18:2(9Z,12Z)); PA(20:4(5Z,8Z,11Z,13E)+=O(15)/18:3(6Z,9Z,12Z)); PA(20:4(5Z,8Z,11Z,13E)+=O(15)/18:3(9Z,12Z,15Z)); PA(20:4(5Z,8Z,11Z,13E)+=O(15)/18:4(6Z,9Z,12Z,15Z)); PA(20:4(5Z,8Z,11Z,13E)+=O(15)/19:0); PA(20:4(5Z,8Z,11Z,13E)+=O(15)/19:2(10Z,13Z)); PA(20:4(5Z,8Z,11Z,13E)+=O(15)/20:0); PA(20:4(5Z,8Z,11Z,13E)+=O(15)/20:1(11Z)); PA(20:4(5Z,8Z,11Z,13E)+=O(15)/20:2(11Z,14Z)); PA(20:4(5Z,8Z,11Z,13E)+=O(15)/20:3(5Z,8Z,11Z)); PA(20:4(5Z,8Z,11Z,13E)+=O(15)/20:3(8Z,11Z,14Z)); PA(20:4(5Z,8Z,11Z,13E)+=O(15)/20:4(5Z,8Z,11Z,14Z)); PA(20:4(5Z,8Z,11Z,13E)+=O(15)/20:4(8Z,11Z,14Z,17Z)); PA(20:4(5Z,8Z,11Z,13E)+=O(15)/20:5(5Z,8Z,11Z,14Z,17Z)); PA(20:4(5Z,8Z,11Z,13E)+=O(15)/21:0); PA(20:4(5Z,8Z,11Z,13E)+=O(15)/22:0); PA(20:4(5Z,8Z,11Z,13E)+=O(15)/22:1(13Z)); PA(20:4(5Z,8Z,11Z,13E)+=O(15)/22:2(13Z,16Z)); PA(20:4(5Z,8Z,11Z,13E)+=O(15)/22:4(7Z,10Z,13Z,16Z)); PA(20:4(5Z,8Z,11Z,13E)+=O(15)/22:5(4Z,7Z,10Z,13Z,16Z)); PA(20:4(5Z,8Z,11Z,13E)+=O(15)/22:5(7Z,10Z,13Z,16Z,19Z)); PA(20:4(5Z,8Z,11Z,13E)+=O(15)/22:6(4Z,7Z,10Z,13Z,16Z,19Z)); PA(20:4(5Z,8Z,11Z,13E)+=O(15)/24:0); PA(20:4(5Z,8Z,11Z,13E)+=O(15)/24:1(15Z)); PA(20:4(5Z,8Z,11Z,13E)+=O(15)/2:0); PA(20:4(5Z,8Z,11Z,13E)+=O(15)/8:0); PA(20:4(5Z,8Z,11Z,13E)+=O(15)/a-13:0); PA(20:4(5Z,8Z,11Z,13E)+=O(15)/a-15:0); PA(20:4(5Z,8Z,11Z,13E)+=O(15)/a-17:0); PA(20:4(5Z,8Z,11Z,13E)+=O(15)/a-21:0); PA(20:4(5Z,8Z,11Z,13E)+=O(15)/a-25:0); PA(20:4(5Z,8Z,11Z,13E)+=O(15)/i-12:0); PA(20:4(5Z,8Z,11Z,13E)+=O(15)/i-13:0); PA(20:4(5Z,8Z,11Z,13E)+=O(15)/i-14:0); PA(20:4(5Z,8Z,11Z,13E)+=O(15)/i-15:0); PA(20:4(5Z,8Z,11Z,13E)+=O(15)/i-16:0); PA(20:4(5Z,8Z,11Z,13E)+=O(15)/i-17:0); PA(20:4(5Z,8Z,11Z,13E)+=O(15)/i-18:0); PA(20:4(5Z,8Z,11Z,13E)+=O(15)/i-19:0); PA(20:4(5Z,8Z,11Z,13E)+=O(15)/i-20:0); PA(20:4(5Z,8Z,11Z,13E)+=O(15)/i-21:0); PA(20:4(5Z,8Z,11Z,13E)+=O(15)/i-22:0); PA(20:4(5Z,8Z,11Z,13E)+=O(15)/i-24:0); PA(20:4(5Z,8Z,11Z,13E)+=O(15)/P-16:0); PA(20:4(5Z,8Z,11Z,13E)-OH(15S)/10:0); PA(20:4(5Z,8Z,11Z,13E)-OH(15S)/12:0); PA(20:4(5Z,8Z,11Z,13E)-OH(15S)/13:0); PA(20:4(5Z,8Z,11Z,13E)-OH(15S)/14:0); PA(20:4(5Z,8Z,11Z,13E)-OH(15S)/14:1(9Z)); PA(20:4(5Z,8Z,11Z,13E)-OH(15S)/15:0); PA(20:4(5Z,8Z,11Z,13E)-OH(15S)/16:0); PA(20:4(5Z,8Z,11Z,13E)-OH(15S)/16:1(9Z)); PA(20:4(5Z,8Z,11Z,13E)-OH(15S)/17:0); PA(20:4(5Z,8Z,11Z,13E)-OH(15S)/18:0); PA(20:4(5Z,8Z,11Z,13E)-OH(15S)/18:1(11Z)); PA(20:4(5Z,8Z,11Z,13E)-OH(15S)/18:1(9Z)); PA(20:4(5Z,8Z,11Z,13E)-OH(15S)/18:2(9Z,11Z)); PA(20:4(5Z,8Z,11Z,13E)-OH(15S)/18:2(9Z,12Z)); PA(20:4(5Z,8Z,11Z,13E)-OH(15S)/18:3(6Z,9Z,12Z)); PA(20:4(5Z,8Z,11Z,13E)-OH(15S)/18:3(9Z,12Z,15Z)); PA(20:4(5Z,8Z,11Z,13E)-OH(15S)/18:4(6Z,9Z,12Z,15Z)); PA(20:4(5Z,8Z,11Z,13E)-OH(15S)/19:0); PA(20:4(5Z,8Z,11Z,13E)-OH(15S)/19:2(10Z,13Z)); PA(20:4(5Z,8Z,11Z,13E)-OH(15S)/20:0); PA(20:4(5Z,8Z,11Z,13E)-OH(15S)/20:1(11Z)); PA(20:4(5Z,8Z,11Z,13E)-OH(15S)/20:2(11Z,14Z)); PA(20:4(5Z,8Z,11Z,13E)-OH(15S)/20:3(5Z,8Z,11Z)); PA(20:4(5Z,8Z,11Z,13E)-OH(15S)/20:3(8Z,11Z,14Z)); PA(20:4(5Z,8Z,11Z,13E)-OH(15S)/20:4(5Z,8Z,11Z,14Z)); PA(20:4(5Z,8Z,11Z,13E)-OH(15S)/20:4(8Z,11Z,14Z,17Z)); PA(20:4(5Z,8Z,11Z,13E)-OH(15S)/20:5(5Z,8Z,11Z,14Z,17Z)); PA(20:4(5Z,8Z,11Z,13E)-OH(15S)/21:0); PA(20:4(5Z,8Z,11Z,13E)-OH(15S)/22:0); PA(20:4(5Z,8Z,11Z,13E)-OH(15S)/22:1(13Z)); PA(20:4(5Z,8Z,11Z,13E)-OH(15S)/22:2(13Z,16Z)); PA(20:4(5Z,8Z,11Z,13E)-OH(15S)/22:4(7Z,10Z,13Z,16Z)); PA(20:4(5Z,8Z,11Z,13E)-OH(15S)/22:5(4Z,7Z,10Z,13Z,16Z)); PA(20:4(5Z,8Z,11Z,13E)-OH(15S)/22:5(7Z,10Z,13Z,16Z,19Z)); PA(20:4(5Z,8Z,11Z,13E)-OH(15S)/22:6(4Z,7Z,10Z,13Z,16Z,19Z)); PA(20:4(5Z,8Z,11Z,13E)-OH(15S)/24:0); PA(20:4(5Z,8Z,11Z,13E)-OH(15S)/24:1(15Z)); PA(20:4(5Z,8Z,11Z,13E)-OH(15S)/2:0); PA(20:4(5Z,8Z,11Z,13E)-OH(15S)/8:0); PA(20:4(5Z,8Z,11Z,13E)-OH(15S)/a-13:0); PA(20:4(5Z,8Z,11Z,13E)-OH(15S)/a-15:0); PA(20:4(5Z,8Z,11Z,13E)-OH(15S)/a-17:0); PA(20:4(5Z,8Z,11Z,13E)-OH(15S)/a-21:0); PA(20:4(5Z,8Z,11Z,13E)-OH(15S)/a-25:0); PA(20:4(5Z,8Z,11Z,13E)-OH(15S)/i-12:0); PA(20:4(5Z,8Z,11Z,13E)-OH(15S)/i-13:0); PA(20:4(5Z,8Z,11Z,13E)-OH(15S)/i-14:0); PA(20:4(5Z,8Z,11Z,13E)-OH(15S)/i-15:0); PA(20:4(5Z,8Z,11Z,13E)-OH(15S)/i-16:0); PA(20:4(5Z,8Z,11Z,13E)-OH(15S)/i-17:0); PA(20:4(5Z,8Z,11Z,13E)-OH(15S)/i-18:0); PA(20:4(5Z,8Z,11Z,13E)-OH(15S)/i-19:0); PA(20:4(5Z,8Z,11Z,13E)-OH(15S)/i-20:0); PA(20:4(5Z,8Z,11Z,13E)-OH(15S)/i-21:0); PA(20:4(5Z,8Z,11Z,13E)-OH(15S)/i-22:0); PA(20:4(5Z,8Z,11Z,13E)-OH(15S)/i-24:0); PA(20:4(5Z,8Z,11Z,13E)-OH(15S)/P-16:0); PA(20:4(5Z,8Z,11Z,14Z)-OH(16R)/10:0); PA(20:4(5Z,8Z,11Z,14Z)-OH(16R)/12:0); PA(20:4(5Z,8Z,11Z,14Z)-OH(16R)/13:0); PA(20:4(5Z,8Z,11Z,14Z)-OH(16R)/14:0); PA(20:4(5Z,8Z,11Z,14Z)-OH(16R)/14:1(9Z)); PA(20:4(5Z,8Z,11Z,14Z)-OH(16R)/15:0); PA(20:4(5Z,8Z,11Z,14Z)-OH(16R)/16:0); PA(20:4(5Z,8Z,11Z,14Z)-OH(16R)/16:1(9Z)); PA(20:4(5Z,8Z,11Z,14Z)-OH(16R)/17:0); PA(20:4(5Z,8Z,11Z,14Z)-OH(16R)/18:0); PA(20:4(5Z,8Z,11Z,14Z)-OH(16R)/18:1(11Z)); PA(20:4(5Z,8Z,11Z,14Z)-OH(16R)/18:1(9Z)); PA(20:4(5Z,8Z,11Z,14Z)-OH(16R)/18:2(9Z,11Z)); PA(20:4(5Z,8Z,11Z,14Z)-OH(16R)/18:2(9Z,12Z)); PA(20:4(5Z,8Z,11Z,14Z)-OH(16R)/18:3(6Z,9Z,12Z)); PA(20:4(5Z,8Z,11Z,14Z)-OH(16R)/18:3(9Z,12Z,15Z)); PA(20:4(5Z,8Z,11Z,14Z)-OH(16R)/18:4(6Z,9Z,12Z,15Z)); PA(20:4(5Z,8Z,11Z,14Z)-OH(16R)/19:0); PA(20:4(5Z,8Z,11Z,14Z)-OH(16R)/19:2(10Z,13Z)); PA(20:4(5Z,8Z,11Z,14Z)-OH(16R)/20:0); PA(20:4(5Z,8Z,11Z,14Z)-OH(16R)/20:1(11Z)); PA(20:4(5Z,8Z,11Z,14Z)-OH(16R)/20:2(11Z,14Z)); PA(20:4(5Z,8Z,11Z,14Z)-OH(16R)/20:3(5Z,8Z,11Z)); PA(20:4(5Z,8Z,11Z,14Z)-OH(16R)/20:3(8Z,11Z,14Z)); PA(20:4(5Z,8Z,11Z,14Z)-OH(16R)/20:4(5Z,8Z,11Z,14Z)); PA(20:4(5Z,8Z,11Z,14Z)-OH(16R)/20:4(8Z,11Z,14Z,17Z)); PA(20:4(5Z,8Z,11Z,14Z)-OH(16R)/20:5(5Z,8Z,11Z,14Z,17Z)); PA(20:4(5Z,8Z,11Z,14Z)-OH(16R)/21:0); PA(20:4(5Z,8Z,11Z,14Z)-OH(16R)/22:0); PA(20:4(5Z,8Z,11Z,14Z)-OH(16R)/22:1(13Z)); PA(20:4(5Z,8Z,11Z,14Z)-OH(16R)/22:2(13Z,16Z)); PA(20:4(5Z,8Z,11Z,14Z)-OH(16R)/22:4(7Z,10Z,13Z,16Z)); PA(20:4(5Z,8Z,11Z,14Z)-OH(16R)/22:5(4Z,7Z,10Z,13Z,16Z)); PA(20:4(5Z,8Z,11Z,14Z)-OH(16R)/22:5(7Z,10Z,13Z,16Z,19Z)); PA(20:4(5Z,8Z,11Z,14Z)-OH(16R)/22:6(4Z,7Z,10Z,13Z,16Z,19Z)); PA(20:4(5Z,8Z,11Z,14Z)-OH(16R)/24:0); PA(20:4(5Z,8Z,11Z,14Z)-OH(16R)/24:1(15Z)); PA(20:4(5Z,8Z,11Z,14Z)-OH(16R)/2:0); PA(20:4(5Z,8Z,11Z,14Z)-OH(16R)/8:0); PA(20:4(5Z,8Z,11Z,14Z)-OH(16R)/a-13:0); PA(20:4(5Z,8Z,11Z,14Z)-OH(16R)/a-15:0); PA(20:4(5Z,8Z,11Z,14Z)-OH(16R)/a-17:0); PA(20:4(5Z,8Z,11Z,14Z)-OH(16R)/a-21:0); PA(20:4(5Z,8Z,11Z,14Z)-OH(16R)/a-25:0); PA(20:4(5Z,8Z,11Z,14Z)-OH(16R)/i-12:0); PA(20:4(5Z,8Z,11Z,14Z)-OH(16R)/i-13:0); PA(20:4(5Z,8Z,11Z,14Z)-OH(16R)/i-14:0); PA(20:4(5Z,8Z,11Z,14Z)-OH(16R)/i-15:0); PA(20:4(5Z,8Z,11Z,14Z)-OH(16R)/i-16:0); PA(20:4(5Z,8Z,11Z,14Z)-OH(16R)/i-17:0); PA(20:4(5Z,8Z,11Z,14Z)-OH(16R)/i-18:0); PA(20:4(5Z,8Z,11Z,14Z)-OH(16R)/i-19:0); PA(20:4(5Z,8Z,11Z,14Z)-OH(16R)/i-20:0); PA(20:4(5Z,8Z,11Z,14Z)-OH(16R)/i-21:0); PA(20:4(5Z,8Z,11Z,14Z)-OH(16R)/i-22:0); PA(20:4(5Z,8Z,11Z,14Z)-OH(16R)/i-24:0); PA(20:4(5Z,8Z,11Z,14Z)-OH(16R)/P-16:0); PA(20:4(5Z,8Z,11Z,14Z)-OH(17)/10:0); PA(20:4(5Z,8Z,11Z,14Z)-OH(17)/12:0); PA(20:4(5Z,8Z,11Z,14Z)-OH(17)/13:0); PA(20:4(5Z,8Z,11Z,14Z)-OH(17)/14:0); PA(20:4(5Z,8Z,11Z,14Z)-OH(17)/14:1(9Z)); PA(20:4(5Z,8Z,11Z,14Z)-OH(17)/15:0); PA(20:4(5Z,8Z,11Z,14Z)-OH(17)/16:0); PA(20:4(5Z,8Z,11Z,14Z)-OH(17)/16:1(9Z)); PA(20:4(5Z,8Z,11Z,14Z)-OH(17)/17:0); PA(20:4(5Z,8Z,11Z,14Z)-OH(17)/18:0); PA(20:4(5Z,8Z,11Z,14Z)-OH(17)/18:1(11Z)); PA(20:4(5Z,8Z,11Z,14Z)-OH(17)/18:1(9Z)); PA(20:4(5Z,8Z,11Z,14Z)-OH(17)/18:2(9Z,11Z)); PA(20:4(5Z,8Z,11Z,14Z)-OH(17)/18:2(9Z,12Z)); PA(20:4(5Z,8Z,11Z,14Z)-OH(17)/18:3(6Z,9Z,12Z)); PA(20:4(5Z,8Z,11Z,14Z)-OH(17)/18:3(9Z,12Z,15Z)); PA(20:4(5Z,8Z,11Z,14Z)-OH(17)/18:4(6Z,9Z,12Z,15Z)); PA(20:4(5Z,8Z,11Z,14Z)-OH(17)/19:0); PA(20:4(5Z,8Z,11Z,14Z)-OH(17)/19:2(10Z,13Z)); PA(20:4(5Z,8Z,11Z,14Z)-OH(17)/20:0); PA(20:4(5Z,8Z,11Z,14Z)-OH(17)/20:1(11Z)); PA(20:4(5Z,8Z,11Z,14Z)-OH(17)/20:2(11Z,14Z)); PA(20:4(5Z,8Z,11Z,14Z)-OH(17)/20:3(5Z,8Z,11Z)); PA(20:4(5Z,8Z,11Z,14Z)-OH(17)/20:3(8Z,11Z,14Z)); PA(20:4(5Z,8Z,11Z,14Z)-OH(17)/20:4(5Z,8Z,11Z,14Z)); PA(20:4(5Z,8Z,11Z,14Z)-OH(17)/20:4(8Z,11Z,14Z,17Z)); PA(20:4(5Z,8Z,11Z,14Z)-OH(17)/20:5(5Z,8Z,11Z,14Z,17Z)); PA(20:4(5Z,8Z,11Z,14Z)-OH(17)/21:0); PA(20:4(5Z,8Z,11Z,14Z)-OH(17)/22:0); PA(20:4(5Z,8Z,11Z,14Z)-OH(17)/22:1(13Z)); PA(20:4(5Z,8Z,11Z,14Z)-OH(17)/22:2(13Z,16Z)); PA(20:4(5Z,8Z,11Z,14Z)-OH(17)/22:4(7Z,10Z,13Z,16Z)); PA(20:4(5Z,8Z,11Z,14Z)-OH(17)/22:5(4Z,7Z,10Z,13Z,16Z)); PA(20:4(5Z,8Z,11Z,14Z)-OH(17)/22:5(7Z,10Z,13Z,16Z,19Z)); PA(20:4(5Z,8Z,11Z,14Z)-OH(17)/22:6(4Z,7Z,10Z,13Z,16Z,19Z)); PA(20:4(5Z,8Z,11Z,14Z)-OH(17)/24:0); PA(20:4(5Z,8Z,11Z,14Z)-OH(17)/24:1(15Z)); PA(20:4(5Z,8Z,11Z,14Z)-OH(17)/2:0); PA(20:4(5Z,8Z,11Z,14Z)-OH(17)/8:0); PA(20:4(5Z,8Z,11Z,14Z)-OH(17)/a-13:0); PA(20:4(5Z,8Z,11Z,14Z)-OH(17)/a-15:0); PA(20:4(5Z,8Z,11Z,14Z)-OH(17)/a-17:0); PA(20:4(5Z,8Z,11Z,14Z)-OH(17)/a-21:0); PA(20:4(5Z,8Z,11Z,14Z)-OH(17)/a-25:0); PA(20:4(5Z,8Z,11Z,14Z)-OH(17)/i-12:0); PA(20:4(5Z,8Z,11Z,14Z)-OH(17)/i-13:0); PA(20:4(5Z,8Z,11Z,14Z)-OH(17)/i-14:0); PA(20:4(5Z,8Z,11Z,14Z)-OH(17)/i-15:0); PA(20:4(5Z,8Z,11Z,14Z)-OH(17)/i-16:0); PA(20:4(5Z,8Z,11Z,14Z)-OH(17)/i-17:0); PA(20:4(5Z,8Z,11Z,14Z)-OH(17)/i-18:0); PA(20:4(5Z,8Z,11Z,14Z)-OH(17)/i-19:0); PA(20:4(5Z,8Z,11Z,14Z)-OH(17)/i-20:0); PA(20:4(5Z,8Z,11Z,14Z)-OH(17)/i-21:0); PA(20:4(5Z,8Z,11Z,14Z)-OH(17)/i-22:0); PA(20:4(5Z,8Z,11Z,14Z)-OH(17)/i-24:0); PA(20:4(5Z,8Z,11Z,14Z)-OH(17)/P-16:0); PA(20:4(5Z,8Z,11Z,14Z)-OH(18R)/10:0); PA(20:4(5Z,8Z,11Z,14Z)-OH(18R)/12:0); PA(20:4(5Z,8Z,11Z,14Z)-OH(18R)/13:0); PA(20:4(5Z,8Z,11Z,14Z)-OH(18R)/14:0); PA(20:4(5Z,8Z,11Z,14Z)-OH(18R)/14:1(9Z)); PA(20:4(5Z,8Z,11Z,14Z)-OH(18R)/15:0); PA(20:4(5Z,8Z,11Z,14Z)-OH(18R)/16:0); PA(20:4(5Z,8Z,11Z,14Z)-OH(18R)/16:1(9Z)); PA(20:4(5Z,8Z,11Z,14Z)-OH(18R)/17:0); PA(20:4(5Z,8Z,11Z,14Z)-OH(18R)/18:0); PA(20:4(5Z,8Z,11Z,14Z)-OH(18R)/18:1(11Z)); PA(20:4(5Z,8Z,11Z,14Z)-OH(18R)/18:1(9Z)); PA(20:4(5Z,8Z,11Z,14Z)-OH(18R)/18:2(9Z,11Z)); PA(20:4(5Z,8Z,11Z,14Z)-OH(18R)/18:2(9Z,12Z)); PA(20:4(5Z,8Z,11Z,14Z)-OH(18R)/18:3(6Z,9Z,12Z)); PA(20:4(5Z,8Z,11Z,14Z)-OH(18R)/18:3(9Z,12Z,15Z)); PA(20:4(5Z,8Z,11Z,14Z)-OH(18R)/18:4(6Z,9Z,12Z,15Z)); PA(20:4(5Z,8Z,11Z,14Z)-OH(18R)/19:0); PA(20:4(5Z,8Z,11Z,14Z)-OH(18R)/19:2(10Z,13Z)); PA(20:4(5Z,8Z,11Z,14Z)-OH(18R)/20:0); PA(20:4(5Z,8Z,11Z,14Z)-OH(18R)/20:1(11Z)); PA(20:4(5Z,8Z,11Z,14Z)-OH(18R)/20:2(11Z,14Z)); PA(20:4(5Z,8Z,11Z,14Z)-OH(18R)/20:3(5Z,8Z,11Z)); PA(20:4(5Z,8Z,11Z,14Z)-OH(18R)/20:3(8Z,11Z,14Z)); PA(20:4(5Z,8Z,11Z,14Z)-OH(18R)/20:4(5Z,8Z,11Z,14Z)); PA(20:4(5Z,8Z,11Z,14Z)-OH(18R)/20:4(8Z,11Z,14Z,17Z)); PA(20:4(5Z,8Z,11Z,14Z)-OH(18R)/20:5(5Z,8Z,11Z,14Z,17Z)); PA(20:4(5Z,8Z,11Z,14Z)-OH(18R)/21:0); PA(20:4(5Z,8Z,11Z,14Z)-OH(18R)/22:0); PA(20:4(5Z,8Z,11Z,14Z)-OH(18R)/22:1(13Z)); PA(20:4(5Z,8Z,11Z,14Z)-OH(18R)/22:2(13Z,16Z)); PA(20:4(5Z,8Z,11Z,14Z)-OH(18R)/22:4(7Z,10Z,13Z,16Z)); PA(20:4(5Z,8Z,11Z,14Z)-OH(18R)/22:5(4Z,7Z,10Z,13Z,16Z)); PA(20:4(5Z,8Z,11Z,14Z)-OH(18R)/22:5(7Z,10Z,13Z,16Z,19Z)); PA(20:4(5Z,8Z,11Z,14Z)-OH(18R)/22:6(4Z,7Z,10Z,13Z,16Z,19Z)); PA(20:4(5Z,8Z,11Z,14Z)-OH(18R)/24:0); PA(20:4(5Z,8Z,11Z,14Z)-OH(18R)/24:1(15Z)); PA(20:4(5Z,8Z,11Z,14Z)-OH(18R)/2:0); PA(20:4(5Z,8Z,11Z,14Z)-OH(18R)/8:0); PA(20:4(5Z,8Z,11Z,14Z)-OH(18R)/a-13:0); PA(20:4(5Z,8Z,11Z,14Z)-OH(18R)/a-15:0); PA(20:4(5Z,8Z,11Z,14Z)-OH(18R)/a-17:0); PA(20:4(5Z,8Z,11Z,14Z)-OH(18R)/a-21:0); PA(20:4(5Z,8Z,11Z,14Z)-OH(18R)/a-25:0); PA(20:4(5Z,8Z,11Z,14Z)-OH(18R)/i-12:0); PA(20:4(5Z,8Z,11Z,14Z)-OH(18R)/i-13:0); PA(20:4(5Z,8Z,11Z,14Z)-OH(18R)/i-14:0); PA(20:4(5Z,8Z,11Z,14Z)-OH(18R)/i-15:0); PA(20:4(5Z,8Z,11Z,14Z)-OH(18R)/i-16:0); PA(20:4(5Z,8Z,11Z,14Z)-OH(18R)/i-17:0); PA(20:4(5Z,8Z,11Z,14Z)-OH(18R)/i-18:0); PA(20:4(5Z,8Z,11Z,14Z)-OH(18R)/i-19:0); PA(20:4(5Z,8Z,11Z,14Z)-OH(18R)/i-20:0); PA(20:4(5Z,8Z,11Z,14Z)-OH(18R)/i-21:0); PA(20:4(5Z,8Z,11Z,14Z)-OH(18R)/i-22:0); PA(20:4(5Z,8Z,11Z,14Z)-OH(18R)/i-24:0); PA(20:4(5Z,8Z,11Z,14Z)-OH(18R)/P-16:0); PA(20:4(5Z,8Z,11Z,14Z)-OH(19S)/10:0); PA(20:4(5Z,8Z,11Z,14Z)-OH(19S)/12:0); PA(20:4(5Z,8Z,11Z,14Z)-OH(19S)/13:0); PA(20:4(5Z,8Z,11Z,14Z)-OH(19S)/14:0); PA(20:4(5Z,8Z,11Z,14Z)-OH(19S)/14:1(9Z)); PA(20:4(5Z,8Z,11Z,14Z)-OH(19S)/15:0); PA(20:4(5Z,8Z,11Z,14Z)-OH(19S)/16:0); PA(20:4(5Z,8Z,11Z,14Z)-OH(19S)/16:1(9Z)); PA(20:4(5Z,8Z,11Z,14Z)-OH(19S)/17:0); PA(20:4(5Z,8Z,11Z,14Z)-OH(19S)/18:0); PA(20:4(5Z,8Z,11Z,14Z)-OH(19S)/18:1(11Z)); PA(20:4(5Z,8Z,11Z,14Z)-OH(19S)/18:1(9Z)); PA(20:4(5Z,8Z,11Z,14Z)-OH(19S)/18:2(9Z,11Z)); PA(20:4(5Z,8Z,11Z,14Z)-OH(19S)/18:2(9Z,12Z)); PA(20:4(5Z,8Z,11Z,14Z)-OH(19S)/18:3(6Z,9Z,12Z)); PA(20:4(5Z,8Z,11Z,14Z)-OH(19S)/18:3(9Z,12Z,15Z)); PA(20:4(5Z,8Z,11Z,14Z)-OH(19S)/18:4(6Z,9Z,12Z,15Z)); PA(20:4(5Z,8Z,11Z,14Z)-OH(19S)/19:0); PA(20:4(5Z,8Z,11Z,14Z)-OH(19S)/19:2(10Z,13Z)); PA(20:4(5Z,8Z,11Z,14Z)-OH(19S)/20:0); PA(20:4(5Z,8Z,11Z,14Z)-OH(19S)/20:1(11Z)); PA(20:4(5Z,8Z,11Z,14Z)-OH(19S)/20:2(11Z,14Z)); PA(20:4(5Z,8Z,11Z,14Z)-OH(19S)/20:3(5Z,8Z,11Z)); PA(20:4(5Z,8Z,11Z,14Z)-OH(19S)/20:3(8Z,11Z,14Z)); PA(20:4(5Z,8Z,11Z,14Z)-OH(19S)/20:4(5Z,8Z,11Z,14Z)); PA(20:4(5Z,8Z,11Z,14Z)-OH(19S)/20:4(8Z,11Z,14Z,17Z)); PA(20:4(5Z,8Z,11Z,14Z)-OH(19S)/20:5(5Z,8Z,11Z,14Z,17Z)); PA(20:4(5Z,8Z,11Z,14Z)-OH(19S)/21:0); PA(20:4(5Z,8Z,11Z,14Z)-OH(19S)/22:0); PA(20:4(5Z,8Z,11Z,14Z)-OH(19S)/22:1(13Z)); PA(20:4(5Z,8Z,11Z,14Z)-OH(19S)/22:2(13Z,16Z)); PA(20:4(5Z,8Z,11Z,14Z)-OH(19S)/22:4(7Z,10Z,13Z,16Z)); PA(20:4(5Z,8Z,11Z,14Z)-OH(19S)/22:5(4Z,7Z,10Z,13Z,16Z)); PA(20:4(5Z,8Z,11Z,14Z)-OH(19S)/22:5(7Z,10Z,13Z,16Z,19Z)); PA(20:4(5Z,8Z,11Z,14Z)-OH(19S)/22:6(4Z,7Z,10Z,13Z,16Z,19Z)); PA(20:4(5Z,8Z,11Z,14Z)-OH(19S)/24:0); PA(20:4(5Z,8Z,11Z,14Z)-OH(19S)/24:1(15Z)); PA(20:4(5Z,8Z,11Z,14Z)-OH(19S)/2:0); PA(20:4(5Z,8Z,11Z,14Z)-OH(19S)/8:0); PA(20:4(5Z,8Z,11Z,14Z)-OH(19S)/a-13:0); PA(20:4(5Z,8Z,11Z,14Z)-OH(19S)/a-15:0); PA(20:4(5Z,8Z,11Z,14Z)-OH(19S)/a-17:0); PA(20:4(5Z,8Z,11Z,14Z)-OH(19S)/a-21:0); PA(20:4(5Z,8Z,11Z,14Z)-OH(19S)/a-25:0); PA(20:4(5Z,8Z,11Z,14Z)-OH(19S)/i-12:0); PA(20:4(5Z,8Z,11Z,14Z)-OH(19S)/i-13:0); PA(20:4(5Z,8Z,11Z,14Z)-OH(19S)/i-14:0); PA(20:4(5Z,8Z,11Z,14Z)-OH(19S)/i-15:0); PA(20:4(5Z,8Z,11Z,14Z)-OH(19S)/i-16:0); PA(20:4(5Z,8Z,11Z,14Z)-OH(19S)/i-17:0); PA(20:4(5Z,8Z,11Z,14Z)-OH(19S)/i-18:0); PA(20:4(5Z,8Z,11Z,14Z)-OH(19S)/i-19:0); PA(20:4(5Z,8Z,11Z,14Z)-OH(19S)/i-20:0); PA(20:4(5Z,8Z,11Z,14Z)-OH(19S)/i-21:0); PA(20:4(5Z,8Z,11Z,14Z)-OH(19S)/i-22:0); PA(20:4(5Z,8Z,11Z,14Z)-OH(19S)/i-24:0); PA(20:4(5Z,8Z,11Z,14Z)-OH(19S)/P-16:0); PA(20:4(5Z,8Z,11Z,14Z)-OH(20)/10:0); PA(20:4(5Z,8Z,11Z,14Z)-OH(20)/12:0); PA(20:4(5Z,8Z,11Z,14Z)-OH(20)/13:0); PA(20:4(5Z,8Z,11Z,14Z)-OH(20)/14:0); PA(20:4(5Z,8Z,11Z,14Z)-OH(20)/14:1(9Z)); PA(20:4(5Z,8Z,11Z,14Z)-OH(20)/15:0); PA(20:4(5Z,8Z,11Z,14Z)-OH(20)/16:0); PA(20:4(5Z,8Z,11Z,14Z)-OH(20)/16:1(9Z)); PA(20:4(5Z,8Z,11Z,14Z)-OH(20)/17:0); PA(20:4(5Z,8Z,11Z,14Z)-OH(20)/18:0); PA(20:4(5Z,8Z,11Z,14Z)-OH(20)/18:1(11Z)); PA(20:4(5Z,8Z,11Z,14Z)-OH(20)/18:1(9Z)); PA(20:4(5Z,8Z,11Z,14Z)-OH(20)/18:2(9Z,11Z)); PA(20:4(5Z,8Z,11Z,14Z)-OH(20)/18:2(9Z,12Z)); PA(20:4(5Z,8Z,11Z,14Z)-OH(20)/18:3(6Z,9Z,12Z)); PA(20:4(5Z,8Z,11Z,14Z)-OH(20)/18:3(9Z,12Z,15Z)); PA(20:4(5Z,8Z,11Z,14Z)-OH(20)/18:4(6Z,9Z,12Z,15Z)); PA(20:4(5Z,8Z,11Z,14Z)-OH(20)/19:0); PA(20:4(5Z,8Z,11Z,14Z)-OH(20)/19:2(10Z,13Z)); PA(20:4(5Z,8Z,11Z,14Z)-OH(20)/20:0); PA(20:4(5Z,8Z,11Z,14Z)-OH(20)/20:1(11Z)); PA(20:4(5Z,8Z,11Z,14Z)-OH(20)/20:2(11Z,14Z)); PA(20:4(5Z,8Z,11Z,14Z)-OH(20)/20:3(5Z,8Z,11Z)); PA(20:4(5Z,8Z,11Z,14Z)-OH(20)/20:3(8Z,11Z,14Z)); PA(20:4(5Z,8Z,11Z,14Z)-OH(20)/20:4(5Z,8Z,11Z,14Z)); PA(20:4(5Z,8Z,11Z,14Z)-OH(20)/20:4(8Z,11Z,14Z,17Z)); PA(20:4(5Z,8Z,11Z,14Z)-OH(20)/20:5(5Z,8Z,11Z,14Z,17Z)); PA(20:4(5Z,8Z,11Z,14Z)-OH(20)/21:0); PA(20:4(5Z,8Z,11Z,14Z)-OH(20)/22:0); PA(20:4(5Z,8Z,11Z,14Z)-OH(20)/22:1(13Z)); PA(20:4(5Z,8Z,11Z,14Z)-OH(20)/22:2(13Z,16Z)); PA(20:4(5Z,8Z,11Z,14Z)-OH(20)/22:4(7Z,10Z,13Z,16Z)); PA(20:4(5Z,8Z,11Z,14Z)-OH(20)/22:5(4Z,7Z,10Z,13Z,16Z)); PA(20:4(5Z,8Z,11Z,14Z)-OH(20)/22:5(7Z,10Z,13Z,16Z,19Z)); PA(20:4(5Z,8Z,11Z,14Z)-OH(20)/22:6(4Z,7Z,10Z,13Z,16Z,19Z)); PA(20:4(5Z,8Z,11Z,14Z)-OH(20)/24:0); PA(20:4(5Z,8Z,11Z,14Z)-OH(20)/24:1(15Z)); PA(20:4(5Z,8Z,11Z,14Z)-OH(20)/2:0); PA(20:4(5Z,8Z,11Z,14Z)-OH(20)/8:0); PA(20:4(5Z,8Z,11Z,14Z)-OH(20)/a-13:0); PA(20:4(5Z,8Z,11Z,14Z)-OH(20)/a-15:0); PA(20:4(5Z,8Z,11Z,14Z)-OH(20)/a-17:0); PA(20:4(5Z,8Z,11Z,14Z)-OH(20)/a-21:0); PA(20:4(5Z,8Z,11Z,14Z)-OH(20)/a-25:0); PA(20:4(5Z,8Z,11Z,14Z)-OH(20)/i-12:0); PA(20:4(5Z,8Z,11Z,14Z)-OH(20)/i-13:0); PA(20:4(5Z,8Z,11Z,14Z)-OH(20)/i-14:0); PA(20:4(5Z,8Z,11Z,14Z)-OH(20)/i-15:0); PA(20:4(5Z,8Z,11Z,14Z)-OH(20)/i-16:0); PA(20:4(5Z,8Z,11Z,14Z)-OH(20)/i-17:0); PA(20:4(5Z,8Z,11Z,14Z)-OH(20)/i-18:0); PA(20:4(5Z,8Z,11Z,14Z)-OH(20)/i-19:0); PA(20:4(5Z,8Z,11Z,14Z)-OH(20)/i-20:0); PA(20:4(5Z,8Z,11Z,14Z)-OH(20)/i-21:0); PA(20:4(5Z,8Z,11Z,14Z)-OH(20)/i-22:0); PA(20:4(5Z,8Z,11Z,14Z)-OH(20)/i-24:0); PA(20:4(5Z,8Z,11Z,14Z)-OH(20)/P-16:0); PA(20:4(5Z,8Z,11Z,14Z)/14:0); PA(20:4(5Z,8Z,11Z,14Z)/14:1(9Z)); PA(20:4(5Z,8Z,11Z,14Z)/15:0); PA(20:4(5Z,8Z,11Z,14Z)/16:0); PA(20:4(5Z,8Z,11Z,14Z)/16:1(9Z)); PA(20:4(5Z,8Z,11Z,14Z)/18:0); PA(20:4(5Z,8Z,11Z,14Z)/18:1(11Z)); PA(20:4(5Z,8Z,11Z,14Z)/18:1(12Z)-2OH(9,10)); PA(20:4(5Z,8Z,11Z,14Z)/18:1(12Z)-O(9S,10R)); PA(20:4(5Z,8Z,11Z,14Z)/18:1(9Z)); PA(20:4(5Z,8Z,11Z,14Z)/18:1(9Z)-O(12,13)); PA(20:4(5Z,8Z,11Z,14Z)/18:2(10E,12Z)+=O(9)); PA(20:4(5Z,8Z,11Z,14Z)/18:2(9Z,11E)+=O(13)); PA(20:4(5Z,8Z,11Z,14Z)/18:2(9Z,12Z)); PA(20:4(5Z,8Z,11Z,14Z)/18:3(10,12,15)-OH(9)); PA(20:4(5Z,8Z,11Z,14Z)/18:3(6Z,9Z,12Z)); PA(20:4(5Z,8Z,11Z,14Z)/18:3(9,11,15)-OH(13)); PA(20:4(5Z,8Z,11Z,14Z)/18:3(9Z,12Z,15Z)); PA(20:4(5Z,8Z,11Z,14Z)/18:4(6Z,9Z,12Z,15Z)); PA(20:4(5Z,8Z,11Z,14Z)/20:0); PA(20:4(5Z,8Z,11Z,14Z)/20:1(11Z)); PA(20:4(5Z,8Z,11Z,14Z)/20:2(11Z,14Z)); PA(20:4(5Z,8Z,11Z,14Z)/20:3(5Z,11Z,14Z)-O(8,9)); PA(20:4(5Z,8Z,11Z,14Z)/20:3(5Z,8Z,11Z)); PA(20:4(5Z,8Z,11Z,14Z)/20:3(5Z,8Z,11Z)-O(14R,15S)); PA(20:4(5Z,8Z,11Z,14Z)/20:3(5Z,8Z,14Z)-O(11S,12R)); PA(20:4(5Z,8Z,11Z,14Z)/20:3(6,8,11)-OH(5)); PA(20:4(5Z,8Z,11Z,14Z)/20:3(8Z,11Z,14Z)); PA(20:4(5Z,8Z,11Z,14Z)/20:3(8Z,11Z,14Z)-2OH(5,6)); PA(20:4(5Z,8Z,11Z,14Z)/20:3(8Z,11Z,14Z)-O(5,6)); PA(20:4(5Z,8Z,11Z,14Z)/20:4(5E,8Z,12Z,14Z)-OH(11R)); PA(20:4(5Z,8Z,11Z,14Z)/20:4(5Z,7E,11Z,14Z)-OH(9)); PA(20:4(5Z,8Z,11Z,14Z)/20:4(5Z,8Z,10E,14Z)-OH(12S)); PA(20:4(5Z,8Z,11Z,14Z)/20:4(5Z,8Z,11Z,13E)+=O(15)); PA(20:4(5Z,8Z,11Z,14Z)/20:4(5Z,8Z,11Z,13E)-OH(15S)); PA(20:4(5Z,8Z,11Z,14Z)/20:4(5Z,8Z,11Z,14Z)); PA(20:4(5Z,8Z,11Z,14Z)/20:4(5Z,8Z,11Z,14Z)-OH(16R)); PA(20:4(5Z,8Z,11Z,14Z)/20:4(5Z,8Z,11Z,14Z)-OH(17)); PA(20:4(5Z,8Z,11Z,14Z)/20:4(5Z,8Z,11Z,14Z)-OH(18R)); PA(20:4(5Z,8Z,11Z,14Z)/20:4(5Z,8Z,11Z,14Z)-OH(19S)); PA(20:4(5Z,8Z,11Z,14Z)/20:4(5Z,8Z,11Z,14Z)-OH(20)); PA(20:4(5Z,8Z,11Z,14Z)/20:4(6E,8Z,11Z,13E)-2OH(5S,15S)); PA(20:4(5Z,8Z,11Z,14Z)/20:4(6E,8Z,11Z,14Z)+=O(5)); PA(20:4(5Z,8Z,11Z,14Z)/20:4(6E,8Z,11Z,14Z)-OH(5S)); PA(20:4(5Z,8Z,11Z,14Z)/20:4(6Z,8E,10E,14Z)-2OH(5S,12R))

Protein: Phosphatidate cytidylyltransferase 1 (gene CDS1, UniProt Q92903, HMDBP00764, locus 4q21.23); also called CDP-DAG synthase 1, CDP-DG synthase 1, CDP-diacylglycerol synthase 1, CDP-diglyceride pyrophosphorylase 1, CDP-diglyceride synthase 1, CDS 1, CTP:phosphatidate cytidylyltransferase 1 (part 7 of 13)